Generated from BioCyc Pathway/Genome Database (SMRUCC/GCModeller): PYRIDOXSYN-PWY, PWY0-845
Organism: an organism or community that the file does not name
6 reactions and 4 genes.

1. D-erythrose 4-phosphate:NAD+ oxidoreductase (ERYTH4PDEHYDROG-RXN), EC 1.2.1.72
   D-erythrose 4-phosphate + NAD+ + H2O → erythronate-4-phosphate + NADH + 2 H+  (CCO-CYTOSOL)
   Genes: XC_0972

2. 4-phospho-D-erythronate:NAD+ 2-oxidoreductase (ERYTHRON4PDEHYDROG-RXN), EC 1.1.1.290
   erythronate-4-phosphate + NAD+ → H+ + 2-oxo-3-hydroxy-4-phosphobutanoate + NADH  (CCO-CYTOSOL)

3. 3-O-phospho-L-serine:2-oxoglutarate aminotransferase (PSERTRANSAMPYR-RXN), EC 2.6.1.52
   2-oxo-3-hydroxy-4-phosphobutanoate + L-glutamate → 4-phospho-hydroxy-L-threonine + 2-oxoglutarate  (CCO-CYTOSOL)
   Genes: XC_2645

4. 1.1.1.262-RXN (_1.1.1.262-RXN)
   4-phospho-hydroxy-L-threonine + NAD+ → (2S)-2-amino-3-oxo-4-phosphonooxybutanoate + NADH + H+  (CCO-CYTOSOL)
   Genes: XC_3439

5. rxn05116 (RXN-8447)
   (2S)-2-amino-3-oxo-4-phosphonooxybutanoate + H+ → 3-amino-1-hydroxyacetone 1-phosphate + CO2  (CCO-CYTOSOL)

6. pyridoxine 5'-phosphate synthase (PDXJ-RXN), EC 2.6.99.2
   1-deoxy-D-xylulose 5-phosphate + 3-amino-1-hydroxyacetone 1-phosphate → H+ + pyridoxine 5'-phosphate + phosphate + 2 H2O  (CCO-CYTOSOL)
   Genes: XC_0012